Purine and Pyrimidine Biosynthesis in an organism or community that the file does not name
Subsystem of iSMUL-20150609-smul33 (euba/BacArena), a genome-scale metabolic model of an organism or community that the file does not name. It holds 15 reactions and 17 genes.

reaction | equation | compartment | EC | gene rule | PMID
phosphoribosylaminoimidazolecarboxamide formyltransferase EC-2.1.2.3 | 10-formyl-tetrahydrofolate + 5-amino-1-(5-phospho-D-ribosyl)imidazole-4-carboxamide → 5-formamido-1-(5-phospho-D-ribosyl)-imidazole-4-carboxamide + tetrahydrofolate | cytosol | 2.1.2.3 | SMUL_2055 | -
IMP cyclohydrolase EC-3.5.4.10 | 5-formamido-1-(5-phospho-D-ribosyl)-imidazole-4-carboxamide → H2O + IMP | cytosol | 2.1.2.3, 3.5.4.10 | SMUL_2055 | -
IMP dehydrogenase EC-1.1.1.205 | IMP + H2O + NAD+ → XMP + NADH + H+ | cytosol | 1.1.1.205 | SMUL_0656 | -
GMP synthase (glutamine-hydrolysing) EC-6.3.5.2 | H2O + ATP + L-glutamine + XMP → AMP + L-glutamate + 2 H+ + diphosphate + GMP | cytosol | 6.3.5.2 | SMUL_0774 | -
Adenylosuccinate synthase EC-6.3.4.4 | IMP + L-aspartate + GTP → GDP + adenylo-succinate + 2 H+ + phosphate | cytosol | 6.3.4.4 | SMUL_2663 | -
phosphoribosylglycinamide formyltransferase 2 EC-2.1.2 | N1-(5-phospho-&beta-D-ribosyl)glycinamide + ATP + formate → ADP + N2-formyl-N1-(5-phospho-&beta-D-ribosyl)glycinamide + H+ + phosphate | cytosol | 2.1.2, 2.1.2.- | SMUL_2641 | -
phosphoribosylformylglycinamidine synthase EC-6.3.5.3 | ATP + L-glutamine + H2O + N2-formyl-N1-(5-phospho-&beta-D-ribosyl)glycinamide → ADP + 2-(formamido)-N1-(5-phospho-&beta-D-ribosyl)acetamidine + H+ + phosphate + L-glutamate | cytosol | 6.3.5.3 | SMUL_2010 or SMUL_2011 or SMUL_2064 | -
phosphoribosylformylglycinamidine cyclo-ligase EC-6.3.3.1 | ATP + 2-(formamido)-N1-(5-phospho-&beta-D-ribosyl)acetamidine → 5-amino-1-(5-phospho-&beta-D-ribosyl)imidazole + ADP + H+ + phosphate | cytosol | 6.3.3.1 | SMUL_0124 | -
CTP synthase (glutamine hydrolysing) EC-6.3.4.2 | ATP + L-glutamine + H2O + UTP → CTP + ADP + L-glutamate + 2 H+ + phosphate | cytosol | 6.3.4.2 | SMUL_0099 | -
phosphoribosylglycinamide formyltransferase EC-2.1.2.2 | 10-formyl-tetrahydrofolate + N1-(5-phospho-&beta-D-ribosyl)glycinamide → H+ + tetrahydrofolate + N2-formyl-N1-(5-phospho-&beta-D-ribosyl)glycinamide | cytosol | 2.1.2.2 | SMUL_3004 | -
aspartate carbamoyltransferase EC-2.1.3.2 | L-aspartate + carbamoyl-phosphate → H+ + phosphate + N-carbamoyl-L-aspartate | cytosol | 2.1.3.2 | SMUL_2278 | -
dihydroorotase EC-3.5.2.3 | H+ + N-carbamoyl-L-aspartate → H2O + (S)-dihydroorotate | cytosol | 3.5.2.3 | SMUL_1401 or SMUL_0177 | -
amidophosphoribosyltransferase EC-2.4.2.14 | 5-phospho-α-D-ribose 1-diphosphate + H2O + L-glutamine → L-glutamate + 5-phospho-&beta-D-ribosylamine + diphosphate | cytosol | 2.4.2.14 | SMUL_0235 | -
orotate phosphoribosyltransferase EC-2.4.2.10 | orotate + 5-phospho-α-D-ribose 1-diphosphate → diphosphate + orotidine 5'-phosphate | cytosol | 2.4.2.10 | SMUL_3289 | -
Orotidine-5'-phosphate decarboxylase EC-4.1.1.23 | H+ + orotidine 5'-phosphate → UMP + CO2 | cytosol | 4.1.1.23 | SMUL_2442 | -